# Phosphatidylcholine Biosynthesis PC(18:3(6Z,9Z,12Z)/20:3(8Z,11Z,14Z)) (SMP0014492, PW015363)

Organism: Homo sapiens
Category: Metabolite Pathway / Metabolic

## Summary
Phosphatidylcholines (PC) are a class of phospholipids that incorporate a phosphocholine headgroup into a diacylglycerol backbone. They are the most abundant phospholipid in eukaryotic cell membranes and has both structural and signalling roles. In eukaryotes, there exist two phosphatidylcholine biosynthesis pathways: the Kennedy pathway and the methylation pathway. The Kennedy pathway begins with the direct phosphorylation of free choline into phosphocholine followed by conversion into CDP-choline and subsequently phosphatidylcholine. It is the major synthesis route in animals. The methylation pathway involves the 3 successive methylations of phosphatidylethanolamine to form phosphatidylcholine. The first reaction of the Kennedy pathway involves the cytosol-localized enzyme choline/ethanolamine kinase catalyzing the conversion of choline into phosphocholine. Second, choline-phosphate cytidylyltransferase, localized to the endoplasmic reticulum membrane, catalyzes the conversion of phosphocholine to CDP-choline. Last, choline/ethanolaminephosphotransferase catalyzes phosphatidylcholine biosynthesis from CDP-choline. It requires either magnesium or manganese ions as cofactors. A parallel Kennedy pathway forms phosphatidylethanolamine from ethanolamine - the only difference being a different enzyme, ethanolamine-phosphate cytidylyltransferase, catalyzing the second step. Phosphatidylethanolamine is also synthesized from phosphatidylserine in the mitochondrial membrane by phosphatidylserine decarboxylase. Phosphatidylethanolamine funnels into the methylation pathway in which phosphatidylethanolamine N-methyltransferase (PEMT) then catalyzes three sequential N-methylation steps to convert phosphatidylethanolamine to phosphatidylcholine. PEMT uses S-adenosyl-L-methionine as a methyl donor.

## Proteins
Phosphatidylethanolamine N-methyltransferase (PEMT, Q9UBM1); Phosphatidylserine decarboxylase proenzyme (PISD, Q9UG56); Ethanolamine-phosphate cytidylyltransferase (PCYT2, Q99447); Choline/ethanolaminephosphotransferase 1 (CEPT1, Q9Y6K0); Choline kinase alpha (CHKA, P35790); Choline-phosphate cytidylyltransferase A (PCYT1A, P49585)

## Metabolites
Adenosine diphosphate; Adenosine triphosphate; CDP-Choline; CDP-Ethanolamine; Carbon dioxide; Choline; Cytidine monophosphate; Cytidine triphosphate; DG(18:3(6Z,9Z,12Z)/20:3(8Z,11Z,14Z)/0:0); Ethanolamine; Hydrogen Ion; O-Phosphoethanolamine; PC(18:3(6Z,9Z,12Z)/20:3(8Z,11Z,14Z)); PE(18:3(6Z,9Z,12Z)/20:3(8Z,11Z,14Z)); PE-NMe(18:3(6Z,9Z,12Z)/20:3(8Z,11Z,14Z)); PE-NMe2(18:3(6Z,9Z,12Z)/20:3(8Z,11Z,14Z)); PS(18:3(6Z,9Z,12Z)/20:3(8Z,11Z,14Z)); Phosphorylcholine; Pyrophosphate; S-Adenosylhomocysteine; S-Adenosylmethionine

## Reactions
1. PS(18:3(6Z,9Z,12Z)/20:3(8Z,11Z,14Z)) => Carbon dioxide + PE(18:3(6Z,9Z,12Z)/20:3(8Z,11Z,14Z)); catalyst: Phosphatidylserine decarboxylase proenzyme (PISD)
2. S-Adenosylmethionine + PE(18:3(6Z,9Z,12Z)/20:3(8Z,11Z,14Z)) => S-Adenosylhomocysteine + PE-NMe(18:3(6Z,9Z,12Z)/20:3(8Z,11Z,14Z)); catalyst: Phosphatidylethanolamine N-methyltransferase (PEMT)
3. PE-NMe(18:3(6Z,9Z,12Z)/20:3(8Z,11Z,14Z)) + S-Adenosylmethionine => S-Adenosylhomocysteine + PE-NMe2(18:3(6Z,9Z,12Z)/20:3(8Z,11Z,14Z)); catalyst: Phosphatidylethanolamine N-methyltransferase (PEMT); EC 2.1.1.71
4. PE-NMe2(18:3(6Z,9Z,12Z)/20:3(8Z,11Z,14Z)) + S-Adenosylmethionine => S-Adenosylhomocysteine + PC(18:3(6Z,9Z,12Z)/20:3(8Z,11Z,14Z)); catalyst: Phosphatidylethanolamine N-methyltransferase (PEMT); EC 2.1.1.71
5. Ethanolamine + Adenosine triphosphate => Adenosine diphosphate + Hydrogen Ion + O-Phosphoethanolamine; catalyst: Choline kinase alpha (CHKA); EC 2.7.1.82
6. Cytidine triphosphate + O-Phosphoethanolamine => CDP-Ethanolamine + Pyrophosphate; catalyst: Ethanolamine-phosphate cytidylyltransferase (PCYT2); EC 2.7.7.14
7. CDP-Ethanolamine + DG(18:3(6Z,9Z,12Z)/20:3(8Z,11Z,14Z)/0:0) => Cytidine monophosphate + PE(18:3(6Z,9Z,12Z)/20:3(8Z,11Z,14Z)); catalyst: Choline/ethanolaminephosphotransferase 1 (CEPT1)
8. Choline + Adenosine triphosphate => Adenosine diphosphate + Phosphorylcholine; catalyst: Choline kinase alpha (CHKA)
9. Cytidine triphosphate + Phosphorylcholine => CDP-Choline + Pyrophosphate; catalyst: Choline-phosphate cytidylyltransferase A (PCYT1A); EC 2.7.7.15
10. CDP-Choline + DG(18:3(6Z,9Z,12Z)/20:3(8Z,11Z,14Z)/0:0) => Cytidine monophosphate + Hydrogen Ion + PC(18:3(6Z,9Z,12Z)/20:3(8Z,11Z,14Z)); catalyst: Choline/ethanolaminephosphotransferase 1 (CEPT1)

## References
PMID 19915674, PMID 22791820, PMID 10893425, PMID 24387990, PMID 24387991, PMID 7918629, PMID 9083101, PMID 14702039